Inositol phosphate metabolism in Staphylococcus aureus M0240
Subsystem of AGORA2 Staphylococcus aureus M0240, a genome-scale metabolic model of Staphylococcus aureus M0240, version 2.01. It holds 3 reactions and 1 gene.

reaction | equation | compartment | EC | gene rule | PMID
Myo-Inositol 1-Phosphatase | H2O + 1D-myo-inositol 1-phosphate(2-) → myo-inositol + phosphate | cytosol | 3.1.3.25 | B956_RS12790 | -
Myo-Inositol 3-Phosphatase | H2O + 1D-myo-inositol 3-phosphate(2-) → myo-inositol + phosphate | cytosol | 3.1.3.25 | B956_RS12790 | -
Myo-Inositol 4-Phosphatase | H2O + 1D-myo-inositol 4-phosphate(2-) → myo-inositol + phosphate | cytosol | 3.1.3.25 | B956_RS12790 | -